Cardiolipin Biosynthesis CL(8:0/17:0/i-19:0/i-21:0) (SMP0224170)

Organism: Homo sapiens
Category: Metabolite Pathway / Metabolic

Summary:
Cardiolipin (CL) is an important component of the inner mitochondrial membrane where it constitutes about 20% of the total lipid composition. It is essential for the optimal function of numerous enzymes that are involved in mitochondrial energy metabolism (Wikipedia). Cardiolipin biosynthesis occurs mainly in the mitochondria, but there also exists an alternative synthesis route for CDP-diacylglycerol that takes place in the endoplasmic reticulum. This second route may supplement this pathway. All membrane-localized enzymes are coloured dark green in the image. First, dihydroxyacetone phosphate (or glycerone phosphate) from glycolysis is used by the cytosolic enzyme glycerol-3-phosphate dehydrogenase [NAD(+)] to synthesize sn-glycerol 3-phosphate. Second, the mitochondrial outer membrane enzyme glycerol-3-phosphate acyltransferase esterifies an acyl-group to the sn-1 position of sn-glycerol 3-phosphate to form 1-acyl-sn-glycerol 3-phosphate (lysophosphatidic acid or LPA). Third, the enzyme 1-acyl-sn-glycerol-3-phosphate acyltransferase converts LPA into phosphatidic acid (PA or 1,2-diacyl-sn-glycerol 3-phosphate) by esterifying an acyl-group to the sn-2 position of the glycerol backbone. PA is then transferred to the inner mitochondrial membrane to continue cardiolipin synthesis. Fourth, magnesium-dependent phosphatidate cytidylyltransferase catalyzes the conversion of PA into CDP-diacylglycerol. Fifth, CDP-diacylglycerol--glycerol-3-phosphate 3-phosphatidyltransferase synthesizes phosphatidylglycerophosphate (PGP). Sixth, phosphatidylglycerophosphatase and protein-tyrosine phosphatase dephosphorylates PGP to form phosphatidylglycerol (PG). Last, cardiolipin synthase catalyzes the synthesis of cardiolipin by transferring a phosphatidyl group from a second CDP-diacylglycerol to PG. It requires a divalent metal cation cofactor.

Reactions among these elements:
1. Dihydroxyacetone phosphate + NADH => Glycerol 3-phosphate + NAD; enzyme: Glycerol-3-phosphate dehydrogenase [NAD(+)], cytoplasmic (GPD1)
2. Octanoyl-CoA + Glycerol 3-phosphate => Coenzyme A + LysoPA(8:0/0:0); enzyme: Glycerol-3-phosphate acyltransferase (GPAM)
3. LysoPA(8:0/0:0) + Heptadecanoyl-CoA => Coenzyme A + PA(8:0/17:0); enzyme: 1-Acyl-sn-glycerol-3-phosphate acyltransferase epsilon

Proteins:
Glycerol-3-phosphate dehydrogenase [NAD(+)], cytoplasmic (GPD1, P21695); 1-Acyl-sn-glycerol-3-phosphate acyltransferase epsilon (AGPAT5, Q9NUQ2); Phosphatidate cytidylyltransferase 2 (CDS2, O95674); CDP-diacylglycerol--glycerol-3-phosphate 3-phosphatidyltransferase, mitochondrial (PGS1, Q32NB8); Phosphatidylglycerophosphatase and protein-tyrosine phosphatase 1 (PTPMT1, Q8WUK0); Cardiolipin synthase (CRLS1, Q9UJA2); Glycerol-3-phosphate acyltransferase

Genes in the diagram:
GPAM

Metabolites:
CDP-DG(i-19:0/i-21:0); Coenzyme A; Cytidine monophosphate; Cytidine triphosphate; Dihydroxyacetone phosphate; Glycerol 3-phosphate; Heptadecanoyl-CoA; Hydrogen Ion; LysoPA(8:0/0:0); NAD; NADH; Octanoyl-CoA; PA(8:0/17:0); PG(16:0/16:0); Phosphate; Pyrophosphate; Water

References:
PMID 16678169, PMID 21173190, PMID 22409430, PMID 18238778, PMID 24549054, PMID 7772607, PMID 14702039, PMID 17974005